Model Exported from COBRA Toolbox (hongzhonglu/yeast_GEM_multi_omics_analysis): Transport [c, v]
Organism: Saccharomyces cerevisiae S288C
33 reactions and 9 genes.

1. glycogen vacuolar 'transport' via autophagy
   glycogen (s_0773) -> glycogen (s_0774)  (cytoplasm)

2. L-aspartate transport
   H+ (s_0802) + L-aspartate (s_0977) -> H+ (s_0794) + L-aspartate (s_0973)  (cytoplasm)
   Genes: AVT6

3. L-cystine transport
   H+ (s_0802) + L-cystine (s_0985) -> H+ (s_0794) + L-cystine (s_0984)  (cytoplasm)
   Genes: ERS1

4. L-glutamate transport
   H+ (s_0802) + L-glutamate (s_0996) -> H+ (s_0794) + L-glutamate (s_0991)  (cytoplasm)
   Genes: AVT6

5. putrescine transport
   H+ (s_0802) + putrescine (s_1389) <-> H+ (s_0794) + putrescine (s_1391)  (cytoplasm)
   Genes: TPO1 or TPO4

6. spermidine transport
   H+ (s_0802) + spermidine (s_1439) <-> H+ (s_0794) + spermidine (s_1441)  (cytoplasm)
   Genes: TPO1 or TPO4

7. spermine transport
   H+ (s_0802) + spermine (s_1442) <-> H+ (s_0794) + spermine (s_1444)  (cytoplasm)
   Genes: TPO2 or TPO1 or TPO4 or TPO3

8. H+ diffusion
   H+ (s_0794) <-> H+ (s_0802)  (cytoplasm)

9. trehalose vacuolar transport
   trehalose (s_1520) <-> trehalose (s_1522)  (cytoplasm)

10. water diffusion
   H2O (s_0803) <-> H2O (s_0810)  (cytoplasm)

11. Probable vacuolar amino acid transporter YPQ3 (PQ-loop repeat-containing protein 3) (Protein RTC2) (Restriction of telomere capping protein 2)
   L-arginine (s_0968) <-> L-arginine (s_0965)  (cytoplasm)
   Genes: RTC2 or YPQ2
   Note: added after new annotation (PR #142)

12. Probable vacuolar amino acid transporter YPQ3 (PQ-loop repeat-containing protein 3) (Protein RTC2) (Restriction of telomere capping protein 2)
   L-histidine (s_1009) <-> L-histidine (s_1006)  (cytoplasm)
   Genes: RTC2 or YPQ2
   Note: added after new annotation (PR #142)

13. Probable vacuolar amino acid transporter YPQ3 (PQ-loop repeat-containing protein 3) (Protein RTC2) (Restriction of telomere capping protein 2)
   L-lysine (s_1028) <-> L-lysine (s_1025)  (cytoplasm)
   Genes: RTC2 or YPQ2
   Note: added after new annotation (PR #142)

14. Calcium-transporting ATPase 2 (EC 3.6.3.8) (Vacuolar Ca(2+)-ATPase)
   H2O + Ca(2+) + ATP -> H+ + phosphate + Ca(2+) + ADP  (cytoplasm)
   Genes: PMC1
   Note: added after new annotation (PR #142)

15. L-alanyl-L-glutamate transport in via proton symport
   H+ (s_0794) + Ala-Glu (s_4038) <-> H+ (s_0802) + Ala-Glu (s_4039)  (cytoplasm)

16. Ala-Thr transport via proton symport
   H+ (s_0794) + Ala-Thr (s_4041) <-> H+ (s_0802) + Ala-Thr (s_4042)  (cytoplasm)
   Note: added after the Biolog update (PR #149); Ala-Thr_N Source

17. Gly-Met transport via proton symport
   H+ (s_0794) + Gly-Met (s_4086) <-> H+ (s_0802) + Gly-Met (s_4087)  (cytoplasm)

18. Gly-Gln transport via proton symport
   H+ (s_0794) + Gly-Gln (s_4057) <-> H+ (s_0802) + Gly-Gln (s_4058)  (cytoplasm)

19. Ala-Gln transport via proton symport
   H+ (s_0794) + Ala-Gln (s_4035) <-> H+ (s_0802) + Ala-Gln (s_4036)  (cytoplasm)

20. Ala-His transport via proton symport
   H+ (s_0794) + Ala-His (s_4051) <-> H+ (s_0802) + Ala-His (s_4052)  (cytoplasm)

21. ala-L-asp-L transport via proton symport
   H+ (s_0794) + Ala-Asp (s_4120) <-> H+ (s_0802) + Ala-Asp (s_4121)  (cytoplasm)

22. Gly-Glu transport via proton symport (cytosol to vacuole)
   H+ (s_0794) + Gly-Glu (s_4060) <-> H+ (s_0802) + Gly-Glu (s_4061)  (cytoplasm)
   Note: added after the Biolog update (PR #149); Gly-Glu_N Source

23. L-methionine transport, vacuoluar
   L-methionine (s_1029) <-> L-methionine (s_3758)  (cytoplasm)
   Note: added after the Biolog update (PR #149); L-methionine_N Source

24. L-threonine transport, vacuoluar
   L-threonine (s_1045) <-> L-threonine (s_4043)  (cytoplasm)
   Note: added after the Biolog update (PR #149); L-threonine_N Source

25. Met-Ala transport via proton symport (cytosol to vacuole)
   H+ (s_0794) + Met-Ala (s_4144) <-> H+ (s_0802) + Met-Ala (s_3757)  (cytoplasm)
   Note: added after the Biolog update (PR #149); Met-Ala_N Source

26. Ala-Leu transport via proton symport (cytosol to vacuole)
   H+ (s_0794) + Ala-Leu (s_4169) <-> H+ (s_0802) + Ala-Leu (s_3840)  (cytoplasm)
   Note: added after the Biolog update (PR #149); Ala-Leu_N Source

27. L-alanylglycine transport via proton antiport
   H+ (s_0794) + Ala-Gly (s_4171) <-> H+ (s_0802) + Ala-Gly (s_3838)  (cytoplasm)

28. Gly-Asn transport via proton symport
   H+ (s_0794) + Gly-Asn (s_4054) <-> H+ (s_0802) + Gly-Asn (s_4055)  (cytoplasm)
   Note: added after the Biolog update (PR #149); Gly-Asn_N Source

29. L-alanine transport in via proton symport
   H+ (s_0794) + L-alanine (s_0955) <-> H+ (s_0802) + L-alanine (s_3759)  (cytoplasm)

30. Glycine transport (vacuole)
   H+ (s_0794) + L-glycine (s_1003) <-> H+ (s_0802) + L-glycine (s_3839)  (cytoplasm)

31. ATP transport
   ATP (s_0434) + ADP (s_3883) <-> ADP (s_0394) + ATP (s_3881)  (cytoplasm)

32. D-mannose 6-phosphate transport
   D-mannose 6-phosphate (s_0574) <-> D-mannose 6-phosphate (s_3898)  (cytoplasm)

33. polyphosphate transport, v-c
   H+ (s_0802) + polyphosphate (s_4290) <-> H+ (s_0794) + polyphosphate (s_4018)  (cytoplasm)
   Note: Volatile esters and polyphosphate curation (PR #337)

Genes: AVT6, ERS1, TPO1, TPO4, TPO2, TPO3, RTC2, YPQ2, PMC1